One subsystem of 1531.0 (lanl/friendlyNets), a genome-scale metabolic model of Enterocloster clostridioformis: 3 reactions and 15 genes.
The model file names no subsystems; reactions are grouped by the subsystem or pathway that their identifiers have in BiGG, VMH, KEGG or MetaCyc, so a group may be only a fragment of its pathway.

1. Sedoheptulose 1,7-bisphosphate D-glyceraldehyde-3-phosphate-lyase, EC 4.1.2.-, 4.1.2.13
   Sedoheptulose 1,7-bisphosphate <-> D-Erythrose4-phosphate + Glycerone-phosphate  (cytosol)
   Genes: QIX93823.1 or QIX91485.1 or QIX91194.1 or QIX91193.1 or QIX89676.1

2. D-Fructose 6-phosphate:D-glyceraldehyde-3-phosphate glycolaldehyde transferase, EC 2.2.1.1
   D-fructose-6-phosphate + Glyceraldehyde3-phosphate <-> D-Xylulose5-phosphate + D-Erythrose4-phosphate  (cytosol)
   Genes: QIX89492.1 or QIX92810.1 or QIX91751.1 or QIX93734.1 or QIX90579.1 or QIX90580.1 or QIX92809.1 or QIX93733.1 or QIX91752.1 or QIX90819.1

3. D-fructose-6-phosphate D-erythrose-4-phosphate-lyase (adding phosphate, acetyl-phosphate-forming), EC 4.1.2.22
   Phosphate + 6-O-phosphonato-beta-D-fructofuranose -> H2O + Acetylphosphate + D-Erythrose4-phosphate  (cytosol)

Subsystem: Carbon fixation in photosynthetic organisms